Path2Models BMID000000142354: Glyoxylate and dicarboxylate metabolism
Organism: Bacillus thuringiensis Bt407
23 reactions and 30 genes.
The model assigns no subsystems; reactions are grouped by the KEGG pathway of their KEGG reaction, so a group may be only a fragment of its pathway. Arrows are two-way because the pipeline did not curate directions.

1. isocitrate hydro-lyase (cis-aconitate-forming) (MNXR30609_i), EC 4.2.1.3
   H2O + cis-aconitate(3-) ⇌ isocitrate(3-)  (intracellular)
   Genes: BTB_c36950

2. isocitrate glyoxylate-lyase (succinate-forming) (MNXR31733_i), EC 4.1.3.1
   isocitrate(3-) ⇌ succinate(2-) + glyoxylate  (intracellular)
   Genes: BTB_c11810

3. acetyl-CoA:glyoxylate C-acetyltransferase (thioester-hydrolysing, carboxymethyl-forming) (MNXR3388_i), EC 2.3.3.9, 4.1.3.2
   H2O + acetyl-CoA(4-) + glyoxylate ⇌ H(+) + CoA + (S)-malate  (intracellular)
   Genes: BTB_c11800

4. (S)-malate:NAD+ oxidoreductase (MNXR3464_i), EC 1.1.1.299, 1.1.1.37, 1.1.1.38
   H(+) + NADH(2-) + oxaloacetate ⇌ NAD(+) + (S)-malate  (intracellular)
   Genes: BTB_c47440

5. Formate:NAD+ oxidoreductase (MNXR2200_i), EC 1.2.1.2
   formate + NAD(+) ⇌ NADH(2-) + CO(2)  (intracellular)
   Genes: BTB_c06040 or BTB_c36490

6. Oxalate carboxy-lyase (MNXR3998_i), EC 4.1.1.2
   H(+) + oxalate(2-) ⇌ CO(2) + formate  (intracellular)
   Genes: BTB_c10880

7. glycine synthase (MNXR2758_i), EC 1.4.4.2, 1.8.1.4, 2.1.2.10
   glycine + (6S)-5,6,7,8-tetrahydrofolate + NAD(+) ⇌ NADH(2-) + CO(2) + NH4(+) + (6R)-5,10-methylenetetrahydrofolate  (intracellular)
   Genes: BTB_c52140 or BTB_c43690

8. 5,10-Methylenetetrahydrofolate:glycine hydroxymethyltransferase (MNXR2619_i), EC 2.1.2.1
   (6R)-5,10-methylenetetrahydrofolate + H2O + glycine ⇌ L-serine + (6S)-5,6,7,8-tetrahydrofolate  (intracellular)
   Genes: BTB_c55170 or BTB_c43690

9. L-Serine:glyoxylate aminotransferase (MNXR5465_i), EC 2.6.1.45
   L-serine + glyoxylate ⇌ glycine + 3-hydroxypyruvate  (intracellular)
   Genes: BTB_c55170

10. Glycolate:NAD+ oxidoreductase (MNXR2759_i), EC 1.1.1.26, 1.1.1.29, 1.1.1.79
   H(+) + NADH(2-) + glyoxylate ⇌ glycolate + NAD(+)  (intracellular)
   Genes: BTB_c13400

11. Glycolate:oxygen 2-oxidoreductase (MNXR2764_i), EC 1.1.3.-, 1.1.3.15
   hydrogen peroxide + glyoxylate ⇌ glycolate + dioxygen  (intracellular)
   Genes: BTB_c13400

12. 2-Phosphoglycolate phosphohydrolase (MNXR4193_i), EC 3.1.3.18
   H2O + 2-phosphonatoglycolate(3-) ⇌ glycolate + phosphate  (intracellular)
   Genes: BTB_c03720 or BTB_c22520 or BTB_c22650

13. glycolate:NADP+ oxidoreductase (MNXR2760_i), EC 1.1.1.26, 1.1.1.79
   H(+) + NADPH + glyoxylate ⇌ glycolate + NADP(+)  (intracellular)
   Genes: BTB_c13400

14. glycolate:acceptor 2-oxidoreductase (MNXR56637_i), EC 1.1.99.14
   AH2 + glyoxylate ⇌ glycolate + an oxidized electron acceptor  (intracellular)
   Genes: BTB_c13400

15. (R)-3-Hydroxybutanoyl-CoA:NADP+ oxidoreductase (MNXR11014_i), EC 1.1.1.36
   H(+) + acetoacetyl-CoA(4-) + NADPH ⇌ (R)-3-hydroxybutanoyl-CoA(4-) + NADP(+)  (intracellular)
   Genes: BTB_c13600

16. hydrogen-peroxide:hydrogen-peroxide oxidoreductase (MNXR1045_i), EC 1.11.1.21, 1.11.1.6
   2 H2O + dioxygen ⇌ 2 hydrogen peroxide  (intracellular)
   Genes: BTB_c09310 or BTB_c12080 or BTB_c31320 or BTB_c49330

17. L-Glutamate:ammonia ligase (ADP-forming) (MNXR32767_i), EC 6.3.1.2
   H(+) + L-glutamine zwitterion + ADP + phosphate ⇌ NH4(+) + ATP + L-glutamate  (intracellular)
   Genes: BTB_c37730 or BTB_c04960 or BTB_c25410

18. Formamide amidohydrolase (MNXR2273_i), EC 3.5.1.49
   formamide + H2O ⇌ NH4(+) + formate  (intracellular)
   Genes: BTB_c40700

19. N-Formyl-L-kynurenine amidohydrolase (MNXR2258_i), EC 3.5.1.9
   H(+) + L-kynurenine zwitterion + formate ⇌ N-formyl-L-kynurenine zwitterion + H2O  (intracellular)
   Genes: BTB_c28730

20. citrate hydro-lyase (cis-aconitate-forming) (MNXR443_i), EC 4.2.1.3, 4.2.1.4
   H2O + cis-aconitate(3-) ⇌ citrate  (intracellular)
   Genes: BTB_c36950

21. acetyl-CoA:oxaloacetate C-acetyltransferase (thioester-hydrolysing) (MNXR1298_i), EC 2.3.3.1, 2.3.3.3, 4.1.3.7
   H2O + acetyl-CoA(4-) + oxaloacetate ⇌ H(+) + CoA + citrate  (intracellular)
   Genes: BTB_c23680 or BTB_c47460

22. Acetyl-CoA:acetyl-CoA C-acetyltransferase (MNXR341_i), EC 2.3.1.16, 2.3.1.9
   CoA + acetoacetyl-CoA(4-) ⇌ 2 acetyl-CoA(4-)  (intracellular)
   Genes: BTB_c37060 or BTB_c41580 or BTB_c55460

23. ATP:(R)-glycerate 3-phosphotransferase (MNXR2756_i), EC 2.7.1.31
   H(+) + 3-phospho-D-glycerate + ADP ⇌ D-glycerate + ATP  (intracellular)
   Genes: BTB_c01860